pyrimidine deoxyribonucleotides biosynthesis from CTP in an organism or community that the file does not name
Subsystem of GCA_001025215.1 (dienerlab/2026_strain_course), a genome-scale metabolic model of an organism or community that the file does not name. It holds 26 reactions and 9 genes.

reaction | equation | compartment | EC | gene rule | PMID
rxn00062_c0: ATP phosphohydrolase (protein-secreting) | H2O + ATP => Phosphate + H+ + ADP | cytosol | 7.1.2.2 | AP012330_1_1571 or AP012330_1_1737 or AP012330_1_191 | -
rxn00107_c0: ATP:2'-deoxy-5-hydroxymethylcytidine-5'-diphosphate phosphotransferase | ATP + 2'-Deoxy-5-hydroxymethylcytidine-5'-diphosphate <=> ADP + 2'-Deoxy-5-hydroxymethylcytidine-5'-triphosphate | cytosol | 2.7.4.6 | - | -
rxn00108_c0: ATP:5-hydroxymethyldeoxycytidylate phosphotransferase | ADP + 2'-Deoxy-5-hydroxymethylcytidine-5'-diphosphate <=> H+ + ATP + 5-Hydroxymethyldeoxycytidylate | cytosol | 2.7.4.12, 2.7.4.13, 2.7.4.9 | AP012330_1_164 | -
rxn00117_c0: ATP:UDP phosphotransferase | ATP + UDP <=> ADP + UTP | cytosol | 2.7.4.6 | - | -
rxn00237_c0: ATP:GDP phosphotransferase | ATP + GDP <=> ADP + GTP | cytosol | 2.7.4.6 | - | -
rxn00238_c0: ATP:nucleoside-diphosphate phosphotransferase | ATP + NDP <=> ADP + NTP | cytosol | 2.7.4.6 | - | -
rxn00409_c0: ATP:CDP phosphotransferase | ATP + CDP <=> ADP + CTP | cytosol | 2.7.4.6 | - | -
rxn00515_c0: ATP:IDP phosphotransferase | ATP + IDP <=> ADP + ITP | cytosol | 2.7.4.6 | - | -
rxn01509_c0: ATP:(d)GMP phosphotransferase | H+ + ATP + dGMP <=> ADP + dGDP | cytosol | 2.7.4.12, 2.7.4.13, 2.7.4.9 | AP012330_1_164 or AP012330_1_583 | -
rxn01353_c0: ATP:dGDP phosphotransferase | ATP + dGDP <=> ADP + dGTP | cytosol | 2.7.4.6 | - | -
rxn01517_c0: ATP:dUMP phosphotransferase | H+ + ATP + dUMP <=> ADP + dUDP | cytosol | 2.7.4.12, 2.7.4.13, 2.7.4.9 | AP012330_1_164 | -
rxn01678_c0: ATP:dUDP phosphotransferase | ATP + dUDP <=> ADP + dUTP | cytosol | 2.7.4.6 | - | -
rxn01520_c0: 5,10-Methylenetetrahydrofolate:dUMP C-methyltransferase | 5-10-Methylenetetrahydrofolate + dUMP => Dihydrofolate + dTMP | cytosol | 2.1.1.45 | AP012330_1_404 | -
rxn01513_c0: ATP:dTMP phosphotransferase | H+ + ATP + dTMP <=> ADP + dTDP | cytosol | 2.7.4.12, 2.7.4.13, 2.7.4.9 | AP012330_1_164 | -
rxn01512_c0: ATP:dTDP phosphotransferase | ATP + dTDP <=> ADP + TTP | cytosol | 2.7.4.6 | - | -
rxn11007_c0: TMDSf | 5-10-Methylenetetrahydrofolate + dUMP + FMNH2 <=> H+ + FMN + Tetrahydrofolate + dTMP | cytosol | 2.1.1.45 | AP012330_1_404 | -
rxn02517_c0: ATP:dIDP phosphotransferase | ATP + dIDP <=> ADP + dITP | cytosol | 2.7.4.6 | - | -
rxn06630_c0: ATP:deoxynucleoside-phosphate phosphotransferase | ATP + Deoxynucleoside phosphate <=> ADP + Deoxynucleoside diphosphate | cytosol | 2.7.4.12, 2.7.4.13, 2.7.4.9 | AP012330_1_164 | -
rxn00839_c0: ATP:dADP phosphotransferase | ATP + dADP <=> ADP + dATP | cytosol | 2.7.4.6 | - | -
rxn01221_c0: dCDP nucleotidohydrolase | H2O + dCDP => Phosphate + 2 H+ + dCMP | cytosol | 3.6.1.9, 3.6.1.12, 3.6.1.65 | AP012330_1_1555 | -
rxn01673_c0: ATP:dCDP phosphotransferase | ATP + dCDP <=> ADP + dCTP | cytosol | 2.7.4.6 | - | -
rxn05231_c0: 2'-Deoxyadenosine 5'-diphosphate:oxidized-thioredoxin 2'-oxidoreductase | ADP + trdrd => H2O + dADP + trdox | cytosol | 1.17.4.1 | AP012330_1_824 and AP012330_1_826 | -
rxn06641_c0: 2'-Deoxyribonucleoside diphosphate:oxidized-thioredoxin 2'-oxidoreductase | H2O + trdox + 2'-Deoxyribonucleoside diphosphate <=> trdrd + Ribonucleoside diphosphate | cytosol | 1.17.4.1 | AP012330_1_824 and AP012330_1_826 | -
rxn05233_c0: 2'-Deoxyguanosine 5'-diphosphate:oxidized-thioredoxin 2'-oxidoreductase | GDP + trdrd => H2O + dGDP + trdox | cytosol | 1.17.4.1 | AP012330_1_824 and AP012330_1_826 | -
rxn06075_c0: 2'-Deoxyuridine 5'-diphosphate:oxidized-thioredoxin 2'-oxidoreductase | UDP + trdrd => H2O + dUDP + trdox | cytosol | 1.17.4.1 | AP012330_1_824 and AP012330_1_826 | -
rxn06076_c0: 2'-Deoxycytidine diphosphate:oxidized-thioredoxin 2'-oxidoreductase | CDP + trdrd => H2O + dCDP + trdox | cytosol | 1.17.4.1 | AP012330_1_824 and AP012330_1_826 | -